Pathway: Taurine and hypotaurine metabolism - Halomonas sp. BDJS001
KEGG pathway habd00430
Organism: Halomonas sp. BDJS001 (Prokaryotes > Bacteria > other Gammaproteobacteria > Halomonas)
Projected from a reference pathway through KEGG orthologs, so not all of it need apply to this organism.
Class: Metabolism > Metabolism of other amino acids

[Phosphate acetyltransferase-acetate kinase pathway, acetyl-CoA => acetate (module M00579, complete in this genome)]
1. Acetyl-CoA <=> Acetyl phosphate. Acetyl-CoA + Orthophosphate <=> CoA + Acetyl phosphate (R00230, EC 2.3.1.8). Catalysed by phosphate acetyltransferase: pta (OM794_05260).
2. Acetyl phosphate <=> Acetate. ATP + Acetate <=> ADP + Acetyl phosphate (R00315, EC 2.7.2.1). Catalysed by acetate kinase: OM794_05265.

[Further reactions]
  2-Oxoglutarate + Taurine => L-Glutamate + Sulfoacetaldehyde. Taurine + 2-Oxoglutarate <=> Sulfoacetaldehyde + L-Glutamate (R01684, EC 2.6.1.55). Catalysed by taurine---2-oxoglutarate transaminase: OM794_19665.
  Sulfoacetaldehyde => 2-Hydroxyethanesulfonate. Sulfoacetaldehyde + NADPH + H+ <=> 2-Hydroxyethanesulfonate + NADP+ (R02600, EC 1.1.1.313). Catalysed by sulfoacetaldehyde reductase: OM794_19670.
  L-Glutamate => 2-Oxoglutarate. L-Glutamate + NAD+ + H2O <=> 2-Oxoglutarate + Ammonia + NADH + H+ (R00243, EC 1.4.1.2). Catalysed by glutamate dehydrogenase: OM794_06340.
  Taurine => 5-L-Glutamyl-taurine. (5-L-Glutamyl)-peptide + Taurine <=> Peptide + 5-L-Glutamyl-taurine (R01687, EC 2.3.2.2). Catalysed by gamma-glutamyltranspeptidase / glutathione hydrolase: OM794_04990, ggt (OM794_11935).
  L-Alanine <=> Pyruvate. L-Alanine + NAD+ + H2O <=> Pyruvate + Ammonia + NADH + H+ (R00396, EC 1.4.1.1). Catalysed by alanine dehydrogenase: ald (OM794_02630).

[Modules complete in this genome]
  Phosphate acetyltransferase-acetate kinase pathway, acetyl-CoA => acetate (M00579)
